Starch and sucrose metabolism in Enterococcus faecium C309
Subsystem of AGORA2 Enterococcus faecium C309, a genome-scale metabolic model of Enterococcus faecium C309, version 2.01. It holds 13 reactions and 24 genes.

reaction | equation | compartment | EC | gene rule | PMID
BGLA: 1,4-beta-D-Glucan glucohydrolase | cellobiose + Water → 2 D-glucose | cytosol | 3.2.1.21 | Y51_RS0116235 or Y51_RS0103935 or Y51_RS0103950 or WP_002302945.1 or WP_002287583.1 or Y51_RS0109305 or WP_002296776.1 or Y51_RS0108215 or Y51_RS0109670 | -
DXTNAGH: Dextrin 6-alpha-D-glucanohydrolase | 5 Water + starch, structure 1 (1,6-{7[1,4-Glc], 4[1,4-Glc]}) ⇌ 1,4-alpha-D-glucan + 5 D-glucose | cytosol | - | E6A31_RS11965 [WP_002286026.1] | -
G1PPT: D Glucose 1 phosphate D glucose 1 phosphate 6 phosphotransferase | 2 D-Glucose 1-phosphate + proton ⇌ Alpha-D-Glucose 1,6-bisphosphate + D-glucose | cytosol | - | WP_002288240.1 | -
MADGBG: beta-glucosidase (methyl-alpha-D-glucoside) | Water + alpha-Methyl-D-glucoside ⇌ D-glucose + methanol | cytosol | 3.2.1.21 | Y51_RS0103935 or Y51_RS0103950 or Y51_RS0116235 or Y51_RS0109305 or WP_002296776.1 or WP_002287583.1 or WP_002302945.1 or Y51_RS0109670 or Y51_RS0108215 | -
MBDGBG: beta-glucosidase | Water + beta-Methylglucoside ⇌ D-glucose + methanol | cytosol | 3.2.1.21 | Y51_RS0108215 or Y51_RS0109670 or Y51_RS0103935 or Y51_RS0103950 or Y51_RS0116235 or Y51_RS0109305 or WP_002296776.1 or WP_002302945.1 or WP_002287583.1 | -
MLTP4: Maltose phosphorylase | Maltose + hydrogenphosphate ⇌ beta D-Glucose 1-phosphate + D-glucose | cytosol | 2.4.1.8 | (E6A31_RS01735 [WP_002286373.1] or Y51_RS0115350 or Y51_RS0110040) and (Y51_RS0110040 or Y51_RS0115350) | -
TREGLUDR2: alpha,alpha-Trehalose:orthophosphate beta-D-glucosyltransferase | hydrogenphosphate + Trehalose ⇌ beta D-Glucose 1-phosphate + D-glucose | cytosol | 2.4.1.64 | (E6A31_RS01735 [WP_002286373.1] or Y51_RS0115350 or Y51_RS0110040) and (Y51_RS0115350 or Y51_RS0110040) | -
FFSD: beta-fructofuranosidase | Water + Sucrose 6-phosphate → D-Fructose + D-Glucose 6-phosphate | cytosol | 3.2.1.26 | Y51_RS0111545 | -
G16BPSi: 3 phospho D glyceroyl phosphate alpha D glucose 1 phosphate 6 phosphotransferase | 3-Phospho-D-glyceroyl phosphate + D-Glucose 1-phosphate → 3-Phospho-D-glycerate + Alpha-D-Glucose 1,6-bisphosphate | cytosol | - | Y51_RS0102825 or pfkA [WP_002304759.1] | -
MALT: Alpha-Glucosidase | Water + Maltose → 2 D-glucose | cytosol | 3.2.1.20 | Y51_RS0100885 or WP_002286071.1 | -
MALT6PH: maltose-6-phosphate hydrolase | Water + Maltose 6-phosphate → D-Glucose 6-phosphate + D-glucose | cytosol | 3.2.1.122 | Y51_RS0106200 or WP_002303716.1 | -
MALTATr: maltose O-acetyltransferase | Acetyl-CoA + Maltose ⇌ Acetyl-maltose + Coenzyme A | cytosol | 2.3.1.79 | WP_002302825.1 or Y51_RS0107120 | -
TRE6PH: trehalose-6-phosphate hydrolase | Water + alpha,alpha-Trehalose 6-phosphate → D-Glucose 6-phosphate + D-glucose | cytosol | 3.2.1.93 | Y51_RS0107355 | -

Genes: Y51_RS0116235, Y51_RS0103935, Y51_RS0103950, WP_002302945.1, WP_002287583.1, Y51_RS0109305, WP_002296776.1, Y51_RS0108215, Y51_RS0109670, E6A31_RS11965, Y51_RS0111545, Y51_RS0102825, pfkA, WP_002288240.1, Y51_RS0100885, WP_002286071.1, Y51_RS0106200, WP_002303716.1, WP_002302825.1, Y51_RS0107120, E6A31_RS01735, Y51_RS0115350, Y51_RS0110040, Y51_RS0107355